Urea cycle in Clostridium butyricum DSM 10702
Subsystem of AGORA2 Clostridium butyricum DSM 10702, a genome-scale metabolic model of Clostridium butyricum DSM 10702, version 2.01. It holds 7 reactions and 9 genes.

- Acetyl-CoA + L-glutamate => N-acetyl-L-glutamate(2-) + Coenzyme A + proton in the cytosol. N-acetylglutamate synthase (EC 2.3.1.1), encoded by 1316931.3.3537_19_1.peg or 1316931.3.3537_19_1.peg.
- N(2)-acetyl-L-ornithine + Water <=> Acetate + Ornithine in the cytosol. Acetylornithine deacetylase, reversible (EC 3.5.1.14, 3.5.1.16), encoded by 1316931.3.2143_8.peg or 1316931.3.2145_14.peg or 1316931.3.3539_8.peg.
- Carbamoyl phosphate + Ornithine <=> L-citrulline + proton + hydrogenphosphate in the cytosol. ornithine carbamoyltransferase (EC 2.1.3.3), encoded by 1316931.3.1787_21.peg or 1316931.3.3540_21.peg.
- 2-acetamido-5-oxopentanoate + Nicotinamide adenine dinucleotide phosphate + hydrogenphosphate <=> N-acetyl-L-gamma-glutamyl phosphate(3-) + proton + Nicotinamide adenine dinucleotide phosphate - reduced in the cytosol. N-acetyl-g-glutamyl-phosphate reductase (EC 1.2.1.38), encoded by 1316931.3.3538_5.peg.
- L-arginine + Water => Ornithine + Urea in the cytosol. Arginase (EC 3.5.3.1), encoded by g.31994.CDS.1804.
- L-Glutamate 5-semialdehyde => 1-Pyrroline-5-carboxylate + Water + proton in the cytosol. L-Glutamate 5-Semialdehyde Dehydratase (Spontaneous), no gene assigned.
- S-Adenosylmethioninamine + Putrescine => 5-Methylthioadenosine + proton + Spermidine in the cytosol. Spermidine Synthase (EC 2.5.1.16), encoded by g.31994.CDS.2905.